A KEGG organism pathway
Organism: Plasmodium falciparum Dd2 (Eukaryotes > Protists > Alveolates > Apicomplexans)
Projected from a reference pathway through KEGG orthologs, so not all of it need apply to this organism.

## Reactions
* Tetrahydrofolate <=> 5,10-Methylenetetrahydrofolate. 5,10-Methylenetetrahydrofolate + Glycine + H2O <=> Tetrahydrofolate + L-Serine (R00945, EC 2.1.2.1). Catalysed by glycine hydroxymethyltransferase: PFDG_00016.
* Tetrahydrofolate <=> 5,10-Methylenetetrahydrofolate. [Protein]-S8-aminomethyldihydrolipoyllysine + Tetrahydrofolate <=> Dihydrolipoylprotein + 5,10-Methylenetetrahydrofolate + Ammonia (R04125, EC 2.1.2.10). Catalysed by glycine cleavage system T protein (aminomethyltransferase): PFDG_03397.
* 5,10-Methylenetetrahydrofolate <=> Dihydrofolate. dUMP + 5,10-Methylenetetrahydrofolate <=> Dihydrofolate + dTMP (R02101, EC 2.1.1.45). Catalysed by dihydrofolate reductase / thymidylate synthase: PFDG_04158.
* Dihydrofolate <=> Tetrahydrofolate. Tetrahydrofolate + NAD+ <=> Dihydrofolate + NADH + H+ (R00936, EC 1.5.1.3). Catalysed by dihydrofolate reductase / thymidylate synthase: PFDG_04158.
* Dihydrofolate <=> Tetrahydrofolate. Tetrahydrofolate + NADP+ <=> Dihydrofolate + NADPH + H+ (R00939, EC 1.5.1.3). Catalysed by dihydrofolate reductase / thymidylate synthase: PFDG_04158.
* 5,10-Methenyltetrahydrofolate => Folinic acid. Folinic acid <=> 5,10-Methenyltetrahydrofolate + H2O (R02300, EC 2.1.2.10). Catalysed by glycine cleavage system T protein (aminomethyltransferase): PFDG_03397.
* 10-Formyltetrahydrofolate => Tetrahydrofolate. L-Methionyl-tRNA + 10-Formyltetrahydrofolate <=> Tetrahydrofolate + N-Formylmethionyl-tRNA (R03940, EC 2.1.2.9). Catalysed by methionyl-tRNA formyltransferase: PFDG_03346.
* Folate => Tetrahydrofolate. Tetrahydrofolate + 2 NAD+ <=> Folate + 2 NADH + 2 H+ (R00937, EC 1.5.1.3). Catalysed by dihydrofolate reductase / thymidylate synthase: PFDG_04158.
* Folate => Tetrahydrofolate. Tetrahydrofolate + 2 NADP+ <=> Folate + 2 NADPH + 2 H+ (R00940, EC 1.5.1.3). Catalysed by dihydrofolate reductase / thymidylate synthase: PFDG_04158.
* Folate <=> Dihydrofolate. Dihydrofolate + NAD+ <=> Folate + NADH + H+ (R02235, EC 1.5.1.3). Catalysed by dihydrofolate reductase / thymidylate synthase: PFDG_04158.
* Folate <=> Dihydrofolate. Dihydrofolate + NADP+ <=> Folate + NADPH + H+ (R02236, EC 1.5.1.3). Catalysed by dihydrofolate reductase / thymidylate synthase: PFDG_04158.

Name of this pathway: One carbon pool by folate - Plasmodium falciparum Dd2
KEGG pathway pfd00670
Class: Metabolism > Metabolism of cofactors and vitamins
